Pathway: Nitrogen cycle - Xanthobacter versatilis
KEGG pathway xau01310
Organism: Xanthobacter versatilis (Prokaryotes > Bacteria > Alphaproteobacteria > Xanthobacter)
Genes are placed on KEGG's reference pathway by orthology. The organism may not use every step.
Class: Pathway map

This map is essentially the same as map00910 Nitrogen metabolism, but an emphasis here is how chemical compounds are transformed as a biogeochemical cycle and how different microorganisms are involved in specific transformation processes represented by KEGG module M numbers. They include: nitrogen fixation of converting atmospheric nitrogen to ammonia by diazotrophs, such as Rhizobium and Klebsiella, nitrification or oxidation of ammonia to nitrite and nitrate by denitrifying bacteria, such as Nitrosospira, denitrification or reduction of nitrate ultimately to molecular nitrogen by denitrifying bacteria, such as Pseudomonas, dissimilatory nitrate reduction from nitrate to ammonia by many bacteria including Enterobacteria, and annamox or anaerobic ammonium oxidation for conversion of nitrite and ammonium ion directly to molecular nitrogen by certain Planctomycetota. In the nitrogen cycle, eukaryotes are involved only in the energy-consuming assimilatory nitrate reduction. More details of organism groups responsible for each transformation step can be viewed from Taxonomy mapping.

## Assimilatory nitrate reduction, nitrate => ammonia (module M00531, complete in this genome)
Step 1: Nitrate => Nitrite. Nitrite + Acceptor + H2O <=> Nitrate + Reduced acceptor (R00798, EC 1.7.99.-). Catalysed by assimilatory nitrate reductase catalytic subunit: Xaut_1078, Xaut_2497.
Step 2: Nitrite => Ammonia. Ammonia + 2 H2O + 6 Oxidized ferredoxin <=> Nitrite + 6 Reduced ferredoxin + 6 H+ (R00790, EC 1.7.7.1). Catalysed by ferredoxin-nitrite reductase: Xaut_2499. Alternatively: Ammonia + 3 NAD+ + 2 H2O <=> Nitrite + 3 NADH + 3 H+ (R00787, EC 1.7.1.4). Catalysed by nitrite reductase [NAD(P)H] small subunit: Xaut_1079; nitrite reductase [NAD(P)H] large subunit: Xaut_1080, Xaut_2500. Alternatively: Ammonia + 3 NADP+ + 2 H2O <=> Nitrite + 3 NADPH + 3 H+ (R00789, EC 1.7.1.4). Catalysed by nitrite reductase [NAD(P)H] small subunit: Xaut_1079; nitrite reductase [NAD(P)H] large subunit: Xaut_1080, Xaut_2500.

## Further reactions
Nitrogen => Ammonia. 16 ATP + Nitrogen + 8 Reduced ferredoxin + 8 H+ + 16 H2O <=> 16 Orthophosphate + 16 ADP + 8 Oxidized ferredoxin + 2 Ammonia + Hydrogen (R05185, EC 1.18.6.1). Catalysed by nitrogenase molybdenum-iron protein alpha chain: Xaut_0089; nitrogenase iron protein NifH: Xaut_0088, Xaut_0143; nitrogenase molybdenum-iron protein beta chain: Xaut_0090.
Nitric oxide => Nitrous oxide. 2 Nitric oxide + 2 Ferrocytochrome c + 2 H+ <=> Nitrous oxide + 2 Ferricytochrome c + H2O (R00294, EC 1.7.2.5). Catalysed by nitric oxide reductase subunit B: Xaut_3044.

## Modules complete in this genome
Assimilatory nitrate reduction, nitrate => ammonia (M00531)
Nitrogen fixation, nitrogen => ammonia (M00175)
